Nucleotide salvage pathway in Escherichia coli P0302308 10
Subsystem of AGORA2 Escherichia coli P0302308 10, a genome-scale metabolic model of Escherichia coli P0302308 10, version 2.01. It holds 4 reactions and 4 genes.

1. Adenine Phosphoribosyltransferase (ADPT), EC 2.4.2.7, 2.4.2.8
   Adenine + 5-Phospho-alpha-D-ribose 1-diphosphate → AMP + Diphosphate  (cytosol)
   Genes: ECP030230810_RS21695

2. Guanine Phosphoribosyltransferase (GUAPRT), EC 2.4.2.22, 2.4.2.7, 2.4.2.8
   Guanine + 5-Phospho-alpha-D-ribose 1-diphosphate → GMP + Diphosphate  (cytosol)
   Genes: ECP030230810_RS23565 or ECP030230810_RS22920

3. Hypoxanthine Phosphoribosyltransferase (Hypoxanthine) (HXPRT), EC 2.4.2.8
   Hypoxanthine + 5-Phospho-alpha-D-ribose 1-diphosphate → IMP + Diphosphate  (cytosol)
   Genes: ECP030230810_RS23565

4. uracil phosphoribosyltransferase (UPPRT), EC 2.4.2.9
   5-Phospho-alpha-D-ribose 1-diphosphate + uracil → Diphosphate + UMP  (cytosol)
   Genes: ECP030230810_RS11565 and unknown gene